One subsystem of Lactobacillus crispatus strain UMNLC15 (Tjmoutinho/Lactobacillus), a genome-scale metabolic model of Lactobacillus crispatus: 6 reactions and 1 gene.
The model file names no subsystems; reactions are grouped by the subsystem or pathway that their identifiers have in BiGG, VMH, KEGG or MetaCyc, so a group may be only a fragment of its pathway.

1. Hexanoyl-CoA:acetyl-CoA C-acyltransferase, EC 2.3.1.16
   Acetyl-CoA + Hexanoyl-CoA <-> CoA + 3-Oxooctanoyl-CoA  (cytosol)
   Genes: 47770__SBML_DOTPSBML_DOT__peg_._1412

2. Octanoyl-CoA:acetyl-CoA C-acyltransferase, EC 2.3.1.16
   Acetyl-CoA + Octanoyl-CoA <-> CoA + 3-Oxodecanoyl-CoA  (cytosol)
   Genes: 47770__SBML_DOTPSBML_DOT__peg_._1412

3. myristoyl-CoA:acetylCoA C-myristoyltransferase, EC 2.3.1.155, 2.3.1.16
   Acetyl-CoA + Myristoyl-CoA <-> CoA + 3-Oxopalmitoyl-CoA  (cytosol)
   Genes: 47770__SBML_DOTPSBML_DOT__peg_._1412

4. Decanoyl-CoA:acetyl-CoA C-acyltransferase, EC 2.3.1.16
   Acetyl-CoA + Decanoyl-CoA <-> CoA + 3-Oxododecanoyl-CoA  (cytosol)
   Genes: 47770__SBML_DOTPSBML_DOT__peg_._1412

5. butanoyl-CoA:acetyl-CoA C-butanoyltransferase, EC 2.3.1.16, 2.3.1.9
   Acetyl-CoA + Butyryl-CoA <-> CoA + 3-Oxohexanoyl-CoA  (cytosol)
   Genes: 47770__SBML_DOTPSBML_DOT__peg_._1412 or 47770__SBML_DOTPSBML_DOT__peg_._1412

6. Lauroyl-CoA:acetyl-CoA C-acyltransferase, EC 2.3.1.16
   Acetyl-CoA + Lauroyl-CoA <-> CoA + 3-Oxotetradecanoyl-CoA  (cytosol)
   Genes: 47770__SBML_DOTPSBML_DOT__peg_._1412

Subsystem: Fatty acid elongation